One subsystem of EMBL GEMs Risungbinella massiliensis GD1, a genome-scale metabolic model of Risungbinella massiliensis GD1: 6 reactions and 6 genes.
The model file names no subsystems; reactions are grouped by the subsystem or pathway that their identifiers have in BiGG, VMH, KEGG or MetaCyc, so a group may be only a fragment of its pathway.

1. Acetyl CoA C acyltransferase  decanoyl CoA, EC 2.3.1.16
   Acetyl-CoA + Decanoyl CoA <-> 3-Oxododecanoyl-CoA + Coenzyme A  (cytosol)
   Genes: WP_044642856.1

2. Acetyl CoA C acyltransferase  dodecanoyl CoA
   Acetyl-CoA + Dodecanoyl CoA n C120CoA <-> 3-Oxotetradecanoyl-CoA + Coenzyme A  (cytosol)
   Genes: WP_044642856.1

3. Acyl CoA dehydrogenase  2 methylbutnoyl CoA, EC 1.3.99.2
   O2 + 2 2-Methylbutanoyl-CoA -> 2 H2O + 2 Trans-2-Methylbut-2-enoyl-CoA  (cytosol)
   Genes: WP_044641970.1 or WP_044642393.1

4. Acyl CoA dehydrogenase  decanoyl CoA, EC 1.1.1, 1.3.99.3
   Nicotinamide adenine dinucleotide + Decanoyl CoA <-> Trans-Dec-2-enoyl-CoA + H+ + Nicotinamide adenine dinucleotide - reduced  (cytosol)
   Genes: WP_044641364.1 or WP_082050482.1

5. Acyl CoA dehydrogenase  dodecanoyl CoA
   Nicotinamide adenine dinucleotide + Dodecanoyl CoA n C120CoA <-> H+ + Nicotinamide adenine dinucleotide - reduced + Trans Dodec 2 enoyl CoA  (cytosol)
   Genes: WP_044641364.1 or WP_082050482.1

6. 3 hydroxyacyl CoA dehydrogenase
   Nicotinamide adenine dinucleotide + 3-Hydroxy-2-methylpropanoate -> H+ + Nicotinamide adenine dinucleotide - reduced + S Methylmalonate semialdehyde  (cytosol)
   Genes: WP_044641969.1

Subsystem: Lipids